D-phenylglycine degradation in an organism or community that the file does not name
Subsystem of GCA_000828055.2 (dienerlab/2026_strain_course), a genome-scale metabolic model of an organism or community that the file does not name. It holds 9 reactions and 15 genes.

- H+ + Benzoylformate => CO2 + Benzaldehyde in the cytosol. benzoylformate carboxy-lyase (benzaldehyde-forming) (EC 4.1.1.7), encoded by CP010523_2_1279 or CP010523_2_2659. KEGG R01764; MetaNetX MNXR107162.
- H2O + NAD + Benzaldehyde <=> 2 H+ + NADH + Benzoate in the cytosol. Benzaldehyde:NAD+ oxidoreductase (EC 1.2.1.28), encoded by CP010523_2_1277 or CP010523_2_2304 or CP010523_2_2598 or CP010523_2_2751 or CP010523_2_2806 or CP010523_2_3358 or CP010523_2_3364 or CP010523_2_3783 or CP010523_2_4123 or CP010523_2_4450. KEGG R01419, R01486; MetaNetX MNXR96365.
- 2-Oxoglutarate + D-4-Hydroxyphenylglycine <=> L-Glutamate + 4-Hydroxybenzoylformate in the cytosol. D-4-Hydroxyphenylglycine:2-oxoglutarate aminotransferase (EC 2.6.1.72), encoded by CP010523_2_4204. KEGG R04234; MetaNetX MNXR108749.
- H+ + 4-Hydroxybenzoylformate => CO2 + p-Hydroxybenzaldehyde in the cytosol. 4-Hydroxybenzoylformate carboxy-lyase (EC 4.1.1.7), encoded by CP010523_2_1279 or CP010523_2_2659. KEGG R02672; MetaNetX MNXR107657.
- H2O + NAD + p-Hydroxybenzaldehyde <=> 2 H+ + NADH + 4-Hydroxybenzoate in the cytosol. 4-hydroxybenzaldehyde:NAD+ oxidoreductase (EC 1.2.1.64), encoded by CP010523_2_1277 or CP010523_2_2298 or CP010523_2_2304 or CP010523_2_2751 or CP010523_2_2806 or CP010523_2_3358 or CP010523_2_3364 or CP010523_2_3783 or CP010523_2_4123 or CP010523_2_4450. KEGG R01293; MetaNetX MNXR105209.
- H2O + NADP + p-Tolualdehyde <=> 2 H+ + NADPH + Toluate in the cytosol. p-Methylbenzaldehyde:NADP+ oxidoreductase (EC 1.2.1.28), encoded by CP010523_2_1108. KEGG R05289; MetaNetX MNXR109459.
- H2O + NADP + o-Tolualdehyde <=> 2 H+ + NADPH + o-Toluate in the cytosol. rxn03934 (EC 1.2.1.28), encoded by CP010523_2_1108. KEGG R05663; MetaNetX MNXR109745.
- H2O + NADP + m-Tolualdehyde <=> 2 H+ + NADPH + m-toluate in the cytosol. rxn03935 (EC 1.2.1.28), encoded by CP010523_2_1108. KEGG R05664; MetaNetX MNXR109746.
- H2O + NAD + 3-Hydroxybenzaldehyde <=> 2 H+ + NADH + 3-Hydroxybenzoate in the cytosol. 3-hydroxybenzaldehyde:NAD+ oxidoreductase (EC 1.2.1.64), encoded by CP010523_2_1277 or CP010523_2_2298 or CP010523_2_2304 or CP010523_2_2751 or CP010523_2_2806 or CP010523_2_3358 or CP010523_2_3364 or CP010523_2_3783 or CP010523_2_4123 or CP010523_2_4450. KEGG R07667; MetaNetX MNXR111262.

Genes: CP010523_2_1277, CP010523_2_2298, CP010523_2_2304, CP010523_2_2751, CP010523_2_2806, CP010523_2_3358, CP010523_2_3364, CP010523_2_3783, CP010523_2_4123, CP010523_2_4450, CP010523_2_2598, CP010523_2_1279, CP010523_2_2659, CP010523_2_4204, CP010523_2_1108